One subsystem of OptFlux repository model iLB1027_lipid, a genome-scale metabolic model of an organism that the file does not name: 6 reactions and 6 genes.
The model file names no subsystems; reactions are grouped by the subsystem or pathway that their identifiers have in BiGG, VMH, KEGG or MetaCyc, so a group may be only a fragment of its pathway.

reaction | equation | compartment | EC | gene rule | PMID
3",5"-Bisphosphate nucleotidase (paps) | 3-Phosphoadenylyl sulfate + H2O → Adenylyl sulfate + Phosphate | chloroplast | 3.1.3.7 | G_305812 | -
phosphoadenosine-phosphosulfate reductase | 3-Phosphoadenylyl sulfate + Thioredoxin, reduced → Sulfite + Adenosine 3,5-bisphosphate + Thioredoxin disulfide, oxidized + 2 H+ | chloroplast | 1.8.4.8 | G_305584 | -
3",5"-Bisphosphate nucleotidase (pap) | Adenosine 3,5-bisphosphate + H2O → Phosphate + AMP | chloroplast | 3.1.3.7, 3.1.3.97 | G_305812 | -
Sulfite reductase (ferredoxin) | Sulfite + 7 H+ + 6 Ferredoxin (reduced) [2Fe-2S] → 3 H2O + 6 Ferredoxin (oxidized) [2Fe-2S] + Hydrogen sulfide | chloroplast | - | G_304850 | -
Spermine: oxygen oxidoreductase | Oxygen + Spermine + H2O → Hydrogen peroxide + Spermidine + beta-Aminopropion aldehyde | cytoplasm | - | G_309691 or G_303625 | -
Sulfite oxidase, mitochondria | H2O + Oxygen + Sulfite → Sulfate + Hydrogen peroxide | mitochondrion | 1.8.3.1 | G_309792 | -

Subsystem: Sulfur metabolism